AGORA2 Enterococcus faecalis RC73: Reactions with no subsystem
Organism: Enterococcus faecalis RC73
11 reactions and 10 genes.

reaction | equation | compartment | EC | gene rule | PMID
ATP synthase (four protons for one ATP) | ADP [cytosol] + 4 H+ [extracellular space] + phosphate [cytosol] → ATP [cytosol] + H2O [cytosol] + 3 H+ [cytosol] | several | 3.6.3.14 | UOE_RS18235 and unknown gene and UOE_RS18215 and UOE_RS18220 and unknown gene and UOE_RS18230 and unknown gene and UOE_RS18225 and unknown gene | -
cytochrome oxidase bd (ubiquinol-8: 2 protons) | 2 H+ [cytosol] + 0.5 O2 [cytosol] + Ubiquinol-8 [cytosol] → H2O [cytosol] + 2 H+ [extracellular space] + Ubiquinone-8 [cytosol] | several | 1.10.3.14 | 1158678.3.1933_19.peg or 1158678.3.1934.peg | -
frdo | Reduced ferredoxin + NADP+ → Oxidized ferredoxin + H+ + NADPH | cytosol | 1.18.1.2 | - | -
hydrogenase (ubiquinone-8: 2 protons) | Hydrogen [cytosol] + 2 H+ [cytosol] + Ubiquinone-8 [cytosol] → 2 H+ [extracellular space] + Ubiquinol-8 [cytosol] | several | 1.12.99.6 | unknown genes and UOE_RS16610 and unknown gene | -
NADH dehydrogenase (ubiquinone-8 ) | H+ + NADH + Ubiquinone-8 → NAD+ + Ubiquinol-8 | cytosol | 1.6.5.3 | UOE_RS16580 or UOE_RS08705 | -
cytochrome oxidase bd (menaquinol-8: 2 protons) | 2 H+ [cytosol] + Menaquinol 8 [cytosol] + 0.5 O2 [cytosol] → H2O [cytosol] + 2 H+ [extracellular space] + Menaquinone 8 [cytosol] | several | 1.10.3.12 | 1158678.3.1933_19.peg or 1158678.3.1934.peg | -
NADH dehydrogenase (menaquinone-8 & 0 protons) | H+ + Menaquinone 8 + NADH → Menaquinol 8 + NAD+ | cytosol | 1.6.5.3 | UOE_RS16580 or UOE_RS08705 | -
Trimethylamine N-oxide reductase (menaquinol 8) | H+ + Menaquinol 8 + Trimethylamine N-oxide → H2O + Menaquinone 8 + trimethylamine | cytosol | 1.6.6.9 | - | -
bio1 | 0.0079397 10-Formyltetrahydrofolate + 0.0079397 2-Demethylmenaquinone 8 + 0.0079397 5-Methyltetrahydrofolate + 0.0079397 acyl carrier protein + 0.0018061 Peptidoglycan polymer (n subunits) + 0.0079397 Adenosylcobalamin + 0.0018061 Anteisoheptadecanoyllipoteichoic acid (n=24), linked, unsubstituted + 0.0018061 Anteisoheptadecanoyllipoteichoic acid (n=24), linked, N-acetyl-D-glucosamine + 0.0018061 Anteisoheptadecanoyllipoteichoic acid (n=24), linked, D-alanine substituted + 0.0018061 Anteisoheptadecanoyllipoteichoic acid (n=24), linked, glucose substituted + 0.26756 L-alanine + 0.0079397 S-Adenosyl-L-methionine + 0.1934 L-arginine + 0.14833 L-asparagine + 0.14833 L-aspartate + 41.2914 ATP + 0.0079397 calcium(2+) + 0.0079397 Chloride + 0.0085871 cardiolipin (tetraoctadecanoyl, n-C18:0) + 0.0085871 cardiolipin (14-methyl-hexadecanoyl, anteiso-C17) + 0.0085871 cardiolipin (15-methyl-hexadecanoyl, iso-C17) + 0.0079397 CoA + 0.0079397 Co2+ + 0.026124 CTP + 0.0079397 Cu2+ + 0.056954 L-cysteine + 0.016771 dATP + 0.010106 dCTP + 0.010106 dGTP + DNA replication + 0.016771 dTTP + 0.0079397 FAD + 0.0079397 Fe2+ + 0.0079397 Fe3+ + 0.261 L-glutamine + 0.261 L-glutamate + 0.40933 Glycine + 0.0018061 glycerol teichoic acid (n=45), linked, unsubstituted + 0.0018061 glycerol teichoic acid (n=45), linked, D-ala substituted + 0.0018061 glycerol teichoic acid (n=45), linked, glucose substituted + 0.0079397 Reduced glutathione + 0.042403 GTP + 41.257 H+ + 0.081948 L-histidine + 0.0018061 Isoheptadecanoyllipoteichoic acid (n=24), linked, unsubstituted + 0.0018061 Isoheptadecanoyllipoteichoic acid (n=24), linked, N-acetyl-D-glucosamine + 0.0018061 Isoheptadecanoyllipoteichoic acid (n=24), linked, D-alanine substituted + 0.0018061 Isoheptadecanoyllipoteichoic acid (n=24), linked, glucose substituted + 0.27043 L-isoleucine + 0.0079397 potassium + 0.34746 L-leucine + 0.3237 L-lysine + 0.1135 L-methionine + 0.0079397 magnesium + 0.0079397 Mn2+ + 0.0079397 Menaquinone 8 + 0.0079397 NAD+ + 0.0079397 NADP+ + 0.0085871 phosphatidylethanolamine (dioctadecanoyl, n-C18:0) + 0.0085871 Phosphatidylethanolamine (14-methyl-hexadecanoyl, anteiso-C17) + 0.0085871 Phosphatidylethanolamine (15-methyl-hexadecanoyl, iso-C17) + 0.0085871 Phosphatidylglycerol (dioctadecanoyl, n-C18:0) + 0.0085871 Phosphatidylglycerol (14-methyl-hexadecanoyl, anteiso-C17) + 0.0085871 Phosphatidylglycerol (15-methyl-hexadecanoyl, iso-C17) + 0.17619 L-phenylalanine + 0.0079397 Protoheme + 0.16103 L-proline + Protein biosynthesis + 0.0079397 Putrescine + 0.0079397 Pyridoxal 5-phosphate + 0.0079397 Ubiquinone-8 + 0.0079397 Riboflavin + RNA transcription + 0.21675 L-serine + 0.0079397 Siroheme + 0.0079397 sulfate + 0.0079397 Spermidine + 0.0018061 Stearoyllipoteichoic acid (n=24), linked, unsubstituted + 0.0018061 Stearoyllipoteichoic acid (n=24), linked, N-acetyl-D-glucosamine + 0.0018061 Stearoyllipoteichoic acid (n=24), linked, D-alanine substituted + 0.0018061 Stearoyllipoteichoic acid (n=24), linked, glucose substituted + 0.0018061 minor teichoic acid (acetylgalactosamine glucose phosphate, n=30) + 0.0079397 5,6,7,8-Tetrahydrofolate + 0.0079397 Thiamine diphosphate + 0.18684 L-threonine + 0.054496 L-tryptophan + 0.11104 L-tyrosine + 0.0018061 Undecaprenyl diphosphate + 0.028225 UTP + 0.30772 L-valine + 0.0079397 Zinc → 0.0072242 Peptidoglycan polymer (n-1 subunits) + 41.257 ADP + 0.0079397 apoprotein + Produced biomass + 0.0079397 Cobinamide + 0.0079397 5,6-Dimethylbenzimidazole + 45.354 H2O + 41.2491 phosphate + 0.1849 Diphosphate | cytosol | - | - | -
NADH dehydrogenase (demethylmenaquinone-8 & 0 protons) | 2-Demethylmenaquinone 8 + H+ + NADH → 2-Demethylmenaquinol 8 + NAD+ | cytosol | 1.6.5.3 | UOE_RS08705 or UOE_RS16580 | -
Trimethylamine N-oxide reductase (demethylmenaquinol 8) | 2-Demethylmenaquinol 8 + H+ + Trimethylamine N-oxide → 2-Demethylmenaquinone 8 + H2O + trimethylamine | cytosol | 1.6.6.9 | - | -